Terpenoid backbone biosynthesis in Coprococcus comes ATCC 27758
Subsystem of MegaModel for ASV00071;seqs=462564;samples=479 from 1 members (ModelSEED/MicrobiomeNotebooks), a genome-scale metabolic model of Coprococcus comes ATCC 27758. It holds 3 reactions and 3 genes.
The model file names no subsystems; reactions are grouped by the subsystem or pathway that their identifiers have in BiGG, VMH, KEGG or MetaCyc, so a group may be only a fragment of its pathway.

1. 4-hydroxy-3-methylbut-2-enyl diphosphate reductase (NADP), reversible, EC 1.17.1.2
   1-hydroxy-2-methyl-2-(E)-butenyl 4-diphosphate + H+ + NADPH <-> Dimethylallyl diphosphate + H2O + NADP+  (cytosol)
   Genes: 470146.3.peg.3009 and 470146.3.peg.3010

2. 1-deoxy-D-xylulose reductoisomerase, reversible, EC 1.1.1.267
   1-deoxy-D-xylulose 5-phosphate + H+ + NADPH <-> 2-C-methyl-D-erythritol 4-phosphate + NADP+  (cytosol)
   Genes: 470146.3.peg.1752

3. isopentenyl-diphosphateNAD(P)+ oxidoreductase, EC 1.17.1.2
   1-hydroxy-2-methyl-2-(E)-butenyl 4-diphosphate + H+ + NADPH -> H2O + Isopentenyl diphosphate + NADP+  (cytosol)
   Genes: 470146.3.peg.3009 and 470146.3.peg.3010